Cysteine Metabolism in Lactobacillus rapi DSM 19907 JCM 15042
Subsystem of EMBL GEMs Lactobacillus rapi DSM 19907 JCM 15042, a genome-scale metabolic model of Lactobacillus rapi DSM 19907 JCM 15042. It holds 8 reactions and 7 genes.
The model file names no subsystems; reactions are grouped by the subsystem or pathway that their identifiers have in BiGG, VMH, KEGG or MetaCyc, so a group may be only a fragment of its pathway.

- Cys-Gly + H2O → L-Cysteine + Glycine in the cytosol. Alanyl aminopeptidase (cys-gly) (EC 3.4.13.18), encoded by WP_054747761.1 or WP_056982950.1.
- L-Cysteine + H2O → Hydrogen sulfide + Ammonium + Pyruvate in the cytosol. Cysteine Desulfhydrase (EC 4.4.1.8), encoded by WP_054746959.1.
- O-Acetyl-L-serine + Hydrogen sulfide → Acetate + L-Cysteine + H+ in the cytosol. Cysteine synthase (EC 2.5.1.65), encoded by WP_054746961.1 or WP_056983330.1.
- L-Cysteine → L-Alanine + Sulfur in the cytosol. Cysteine desulfurase, encoded by WP_056982950.1.
- H2O + Adenosine 3',5'-bisphosphate → AMP + Phosphate in the cytosol. 3',5'-bisphosphate nucleotidase (EC 3.1.3.7), no gene assigned.
- ATP + GTP + H2O + Sulfate → Adenosine 5'-phosphosulfate + GDP + Phosphate + Diphosphate in the cytosol. Sulfate adenyltransferase (EC 2.7.7.4), encoded by WP_056981575.1.
- Adenosine 5'-phosphosulfate + ATP → ADP + H+ + 3'-Phosphoadenylyl sulfate in the cytosol. Adenylyl-sulfate kinase (EC 2.7.1.25), no gene assigned.
- Acetyl-CoA + L-Serine ⇌ O-Acetyl-L-serine + Coenzyme A in the cytosol. Serine O-acetyltransferase (EC 2.3.1.30), encoded by WP_056981814.1.

Genes: WP_054747761.1, WP_056982950.1, WP_054746959.1, WP_054746961.1, WP_056983330.1, WP_056981575.1, WP_056981814.1